Fatty Acid Degradation in an organism or community that the file does not name
Subsystem of SRR9206286.asm1 (Gibbons-Lab/2021_microbiome_course_data), a genome-scale metabolic model of an organism or community that the file does not name. It holds 6 reactions and 6 genes.
The model file names no subsystems; reactions are grouped by the subsystem or pathway that their identifiers have in BiGG, VMH, KEGG or MetaCyc, so a group may be only a fragment of its pathway.

1. Acyl-CoA dehydrogenase (butanoyl-CoA), EC 1.3.1.44, 1.3.1.9, 1.3.99.2
   Crotonoyl-CoA + H+ + NADH → Butanoyl-CoA + NAD+  (cytosol)
   Genes: k141_168_18
   KEGG R01171; MetaNetX MNXR95305

2. Acyl-CoA dehydrogenase (hexanoyl-CoA), EC 1.3.1.44
   H+ + Trans-Hex-2-enoyl-CoA + NADH ⇌ Hexanoyl-CoA (n-C6:0CoA) + NAD+  (cytosol)
   Genes: k141_168_18
   MetaNetX MNXR95308

3. Acyl-CoA dehydrogenase (octanoyl-CoA), EC 1.3.99.3
   NAD+ + Octanoyl-CoA (n-C8:0CoA) ⇌ H+ + NADH + Trans-Oct-2-enoyl-CoA  (cytosol)
   Genes: k141_168_18
   MetaNetX MNXR95310

4. Fatty acid  CoA ligase  tetradecanoate
   ATP + CoA + Tetradecanoate (n-C14:0) → AMP + Diphosphate + Tetradecanoyl-CoA (n-C14:0CoA)  (cytosol)
   Genes: k141_187_140 or k141_216_41 or k141_216_71 or k141_62_50
   MetaNetX MNXR99145

5. Acyl-CoA dehydrogenase (tetradecanoyl-CoA), EC 1.3.99.3
   NAD+ + Tetradecanoyl-CoA (n-C14:0CoA) ⇌ H+ + NADH + Trans-Tetradec-2-enoyl-CoA  (cytosol)
   Genes: k141_168_18
   MetaNetX MNXR95315

6. HBCH
   (S)-3-Hydroxybutanoyl-CoA + 4 H+ → Crotonyl-CoA + H2O  (cytosol)
   Genes: k141_176_13